One subsystem of KBase model GCF_001709315.1, a genome-scale metabolic model of Pantoea agglomerans: 4 reactions and 7 genes.
The model file names no subsystems; reactions are grouped by the subsystem or pathway that their identifiers have in BiGG, VMH, KEGG or MetaCyc, so a group may be only a fragment of its pathway.

- NAD + CoA + Acetaldehyde <=> NADH + Acetyl-CoA + H+ in the cytosol. acetaldehyde:NAD+ oxidoreductase (CoA-acetylating) (EC 1.2.1.10), encoded by BEE12_RS17585. KEGG R00228.
- NAD + 4 H+ + (3S)-3-Hydroxyadipyl-CoA <=> NADH + 3-Oxoadipyl-CoA in the cytosol. (S)-3-hydroxyacyl-CoA:NAD+ oxidoreductase (EC 1.1.1.157, 1.1.1.35), encoded by BEE12_RS01355 and BEE12_RS07725. KEGG R06941.
- 2-Oxoglutarate + L-Phenylalanine <=> L-Glutamate + Phenylpyruvate in the cytosol. L-Phenylalanine:2-oxoglutarate aminotransferase (EC 2.6.1.1, 2.6.1.5, 2.6.1.57), encoded by BEE12_RS08140 or BEE12_RS00370. KEGG R00694.
- O2 + Phenylpyruvate => CO2 + 2-Hydroxyphenylacetate in the cytosol. Phenylpyruvate:oxygen oxidoreductase (hydroxylating,decarboxylating) (EC 1.13.11.27), encoded by BEE12_RS22265 and BEE12_RS05850. KEGG R01372.

Genes: BEE12_RS17585, BEE12_RS22265, BEE12_RS05850, BEE12_RS01355, BEE12_RS07725, BEE12_RS08140, BEE12_RS00370

Subsystem: Phenylalanine metabolism